Pseudomonas_aeruginosa_W60856_SEED_model (liaochen1988/Source_code_for_Pseudomonas_Metabolomics_Paper): genome-scale metabolic model of Pseudomonas aeruginosa
File PA_W60856_GMM.sbml in the GitHub repository liaochen1988/Source_code_for_Pseudomonas_Metabolomics_Paper.

The model has 1556 reactions, 1679 metabolites and 1009 genes. Metabolites by compartment: cytosol_0 1491, extracellular_0 188.
The model file names no subsystems; reactions are grouped by the subsystem or pathway that their identifiers have in BiGG, VMH, KEGG or MetaCyc, so a group may be only a fragment of its pathway.

Subsystems (reactions, genes):
- Reactions with no subsystem: 426, 321
- Transport: 108, 142
- Exchange and demand reactions: 96, 0
- Purine metabolism: 55, 57
- Pyrimidine metabolism: 39, 41
- Arginine and proline metabolism: 35, 49
- Glycine, serine and threonine metabolism: 32, 59
- Porphyrin and chlorophyll metabolism: 30, 21
- Fatty acid biosynthesis: 23, 16
- Valine, leucine and isoleucine degradation: 22, 34
- Glycolysis / Gluconeogenesis: 22, 40
- Cysteine and methionine metabolism: 21, 30
- Histidine metabolism: 20, 32
- Phenylalanine, tyrosine and tryptophan biosynthesis: 20, 27
- Fatty acid elongation: 19, 19
- Glyoxylate and dicarboxylate metabolism: 19, 36
- Alanine, aspartate and glutamate metabolism: 18, 28
- Lipopolysaccharide biosynthesis: 18, 15
- Pyruvate metabolism: 15, 20
- Propanoate metabolism: 14, 17
- Tyrosine metabolism: 14, 20
- Ubiquinone and other terpenoid-quinone biosynthesis: 14, 17
- Pentose phosphate pathway: 14, 19
- Folate biosynthesis: 13, 13
- Vitamin B6 metabolism: 13, 13
- Pantothenate and CoA biosynthesis: 13, 13
- Terpenoid backbone biosynthesis: 13, 8
- Lysine degradation: 12, 12
- Nicotinate and nicotinamide metabolism: 11, 18
- Benzoate degradation: 10, 14
- Fructose and mannose metabolism: 10, 14
- Citrate cycle (TCA cycle): 10, 14
- Tryptophan metabolism: 10, 10
- Phenylalanine metabolism: 10, 23
- Amino sugar and nucleotide sugar metabolism: 10, 11
- Biosynthesis of unsaturated fatty acids: 10, 1
- One carbon pool by folate: 10, 7
- beta-Alanine metabolism: 9, 29
- Riboflavin metabolism: 9, 10
- Glycerophospholipid metabolism: 9, 13
- Valine, leucine and isoleucine biosynthesis: 8, 8
- Lysine biosynthesis: 8, 4
- Glutathione metabolism: 7, 16
- Peptidoglycan biosynthesis: 7, 5
- Pentose and glucuronate interconversions: 7, 13
- Primary bile acid biosynthesis: 7, 10
- Starch and sucrose metabolism: 7, 6
- Aminobenzoate degradation: 7, 8
- Fatty Acid Degradation: 7, 28
- Retinol metabolism: 7, 10
- Naphthalene degradation: 7, 8
- Streptomycin biosynthesis: 6, 7
- Chlorocyclohexane and chlorobenzene degradation: 6, 5
- Thiamine metabolism: 6, 5
- Inositol phosphate metabolism: 6, 10
- Anthocyanin biosynthesis: 6, 1
- Nitrogen metabolism: 5, 5
- Phenylpropanoid biosynthesis: 5, 2
- Taurine and hypotaurine metabolism: 5, 7
- Carbon fixation in photosynthetic organisms: 5, 6
- Methane metabolism: 4, 5
- Geraniol degradation: 4, 6
- D-Glutamine and D-glutamate metabolism: 4, 4
- Sulfur metabolism: 4, 6
- Biotin metabolism: 4, 4
- Glycerolipid metabolism: 4, 19
- Limonene and pinene degradation: 3, 2
- alpha-Linolenic acid metabolism: 3, 5
- Phosphonate and phosphinate metabolism: 3, 4
- Zeatin biosynthesis: 3, 2
- Ascorbate and aldarate metabolism: 3, 4
- Steroid biosynthesis: 3, 2
- Isoquinoline alkaloid biosynthesis: 3, 1
- Galactose metabolism: 3, 5
- Butanoate metabolism: 3, 8
- Polycyclic aromatic hydrocarbon degradation: 3, 2
- Chloroalkane and chloroalkene degradation: 3, 9
- Drug metabolism - cytochrome P450: 3, 7
- Synthesis and degradation of ketone bodies: 3, 4
- Caprolactam degradation: 2, 2
- glycerol-3-phosphate to cytochrome bo oxidase electron transfer: 2, 2
- L-idonate degradation: 2, 1
- Fluorobenzoate degradation: 2, 1
- Carbon fixation pathways in prokaryotes: 2, 5
- Cyanoamino acid metabolism: 2, 5
- catechol degradation to beta-ketoadipate: 2, 2
- Arachidonic acid metabolism: 2, 3
- Ether lipid metabolism: 2, 1
- D-Arginine and D-ornithine metabolism: 2, 3
- superpathway of chorismate metabolism: 2, 3
- Lipid A-core biosynthesis (E. coli K-12): 2, 1
- adenosylcobalamin biosynthesis II (aerobic): 2, 3
- D-Alanine metabolism: 2, 2
- Toluene degradation: 2, 6
- aerobic respiration I (cytochrome c): 2, 6
- long-chain fatty acid activation: 2, 4
- Drug metabolism - other enzymes: 2, 2
- Biosynthesis of siderophore group nonribosomal peptides: 1, 3
- superpathway of purines degradation in plants: 1, 1
- (aminomethyl)phosphonate degradation: 1, 1
- Sphingolipid metabolism: 1, 1
- kievitone detoxification: 1, 2
- anaerobic aromatic compound degradation (Thauera aromatica): 1, 1
- pyruvate fermentation to opines: 1, 1
- Flavonoid biosynthesis: 1, 2
- Monoterpenoid biosynthesis: 1, 1
- fructan biosynthesis: 1, 2
- Steroid hormone biosynthesis: 1, 1
- glycerol degradation I: 1, 1
- Xylene degradation: 1, 1
- citrate lyase activation: 1, 1
- superpathway of phospholipid biosynthesis I (bacteria): 1, 1
- Clavulanic acid biosynthesis: 1, 1
- acetyl-CoA fermentation to butanoate II: 1, 1
- Bisphenol degradation: 1, 1
- Lipoic acid metabolism: 1, 1
- Indole alkaloid biosynthesis: 1, 2
- superoxide radicals degradation: 1, 2
- choline-O-sulfate degradation: 1, 1
- TCA cycle VII (acetate-producers): 1, 2
- Flavone and flavonol biosynthesis: 1, 3
- rubber biosynthesis: 1, 1
- sophoraflavanone G biosynthesis: 1, 1
- formaldehyde oxidation II (glutathione-dependent): 1, 1
- superpathway of phospholipid biosynthesis II (plants): 1, 1
- ATP biosynthesis: 1, 6
- Stilbenoid, diarylheptanoid and gingerol biosynthesis: 1, 1
- Isoflavonoid biosynthesis: 1, 1
- L-carnitine degradation II: 1, 1
- superpathway of methylglyoxal degradation: 1, 2
- acetoin degradation: 1, 3
- L-carnitine degradation I: 1, 1
- Selenocompound metabolism: 1, 1
- Metabolism of xenobiotics by cytochrome P450: 1, 7
- Glycosphingolipid biosynthesis - ganglio series: 1, 1
- pyruvate fermentation to hexanol (engineered): 1, 2
- L-lysine biosynthesis V: 1, 1
- L-valine degradation I: 1, 1
- Sesquiterpenoid and triterpenoid biosynthesis: 1, 1
- Atrazine degradation: 1, 2
- superpathway of cytosolic glycolysis (plants), pyruvate dehydrogenase and TCA cycle: 1, 4
- Styrene degradation: 1, 3
- Polyketide sugar unit biosynthesis: 1, 2
- L-cysteine degradation III: 1, 1
- pentose phosphate pathway (oxidative branch) I: 1, 2
- beta-alanine biosynthesis II: 1, 1
- 2'-deoxymugineic acid phytosiderophore biosynthesis: 1, 1
- superpathway of (Kdo)2-lipid A biosynthesis: 1, 0
- superpathway of branched chain amino acid biosynthesis: 1, 0

Biomass reaction GramNegativeBiomass auto biomass: 0.00309647 Siroheme + 0.00309647 Fe2+ + 0.010648 Diisoheptadecanoylphosphatidylethanolamine + 0.211073 L-Threonine + 0.179456 L-Serine + 0.127801 L-Methionine + 0.010648 Isoheptadecanoylcardiolipin (B. subtilis) + 0.135407 GTP + 0.0250106 Bactoprenyl diphosphate + 0.021201 dCTP + 0.00309647 Riboflavin + 0.00309647 Menaquinone 8 + 0.00309647 Tetrahydrofolate + 0.50987 Glycine + 0.00309647 fe3 + 0.246697 L-Arginine + 0.00309647 ACP + 0.00309647 Mn2+ + 0.010648 Stearoylcardiolipin (B. subtilis) + 0.010648 Dianteisoheptadecanoylphosphatidylglycerol + 0.200831 L-Asparagine + 0.010648 Phosphatidylglycerol dioctadecanoyl + Protein biosynthesis + 0.219088 L-Glutamate + 0.00309647 2-Demethylmenaquinone 8 + 0.021201 dGTP + 0.00309647 Putrescine + 0.200831 L-Aspartate + 0.00309647 K+ + 0.0908319 UTP + 0.00309647 FAD + 0.285438 L-Lysine + DNA replication + 0.00309647 Cl- + 0.120677 L-Tyrosine + 0.375389 L-Leucine + 0.010648 Dianteisoheptadecanoylphosphatidylethanolamine + 0.010835 TTP + 0.00309647 Ca2+ + 0.241799 L-Isoleucine + 40.1102 ATP + 0.0250106 core oligosaccharide lipid A + 0.427934 L-Alanine + 0.00309647 Zn2+ + 0.00309647 NADP + 0.00309647 Sulfate + 0.00309647 NAD + 0.00309647 Co2+ + 0.352233 L-Valine + 0.00309647 Heme + 0.010835 dATP + 0.0792636 L-Histidine + 0.00309647 TPP + 0.00309647 Calomide + 0.0472019 L-Tryptophan + 0.219088 L-Glutamine + 0.010648 Anteisoheptadecanoylcardiolipin (B. subtilis) + 0.010648 phosphatidylethanolamine dioctadecanoyl + 0.00309647 Mg + RNA transcription + 0.0250106 Peptidoglycan polymer (n subunits) + 0.00309647 CoA + 35.5403 H2O + 0.184355 L-Proline + 0.00309647 10-Formyltetrahydrofolate + 0.00309647 5-Methyltetrahydrofolate + 0.00309647 Ubiquinone-8 + 0.154519 L-Phenylalanine + 0.00309647 S-Adenosyl-L-methionine + 0.0761465 L-Cysteine + 0.00309647 Pyridoxal phosphate + 0.00309647 GSH + 0.010648 Diisoheptadecanoylphosphatidylglycerol + 0.00309647 Cu2+ + 0.0841036 CTP + 0.00309647 Spermidine => 39.9969 Phosphate + 0.00309647 Cobinamide + 0.48459 PPi + 40 ADP + Biomass + 0.00309647 Dimethylbenzimidazole + 0.00309647 apo-ACP + 40 H+ + 0.0250106 Peptidoglycan polymer (n-1 subunits)